One subsystem of Lactobacillus vaginalis DSM 5837 = ATCC 49540 (Tjmoutinho/Lactobacillus), a genome-scale metabolic model of Limosilactobacillus vaginalis DSM 5837 = ATCC 49540: 18 reactions and 4 genes.
The model file names no subsystems; reactions are grouped by the subsystem or pathway that their identifiers have in BiGG, VMH, KEGG or MetaCyc, so a group may be only a fragment of its pathway.

reaction | equation | compartment | EC | gene rule | PMID
Dodecanoyl-[acyl-carrier protein]:malonyl-CoA C-acyltransferase(decarboxylating, oxoacyl- and enoyl-reducing) | NADH + 2 H+ + (2E)-Dodecenoyl-[acp] => NAD + Dodecanoyl-ACP | cytosol | 1.3.1.9, 2.3.1.86 | 1423814_._6_._peg_._312 | -
dodecanoyl-[acyl-carrier-protein]:malonyl-[acyl-carrier-protein] C-acyltransferase (decarboxylating) | Dodecanoyl-ACP + Malonyl-acyl-carrierprotein- => CO2 + 3-oxotetradecanoyl-acp + ACP | cytosol | 2.3.1.179, 2.3.1.180, 2.3.1.41 | 1423814_._6_._peg_._302 and 1423814_._6_._peg_._306 | -
[Acyl-carrier-protein] acetyltransferase | CoA + H+ + hexadecanoyl-acp <=> Palmitoyl-CoA + ACP | cytosol | - | 1423814_._6_._peg_._304 | -
Malonyl-CoA:[acyl-carrier-protein] S-malonyltransferase | H+ + Malonyl-CoA + ACP <=> CoA + Malonyl-acyl-carrierprotein- | cytosol | 2.3.1.39, 2.3.1.85, 2.3.1.86 | 1423814_._6_._peg_._304 | -
butyryl-[acyl-carrier protein]:malonyl-[acyl-carrier-protein] C-acyltransferase (decarboxylating) | Butyryl-ACP + Malonyl-acyl-carrierprotein- => CO2 + 3-Oxohexanoyl-[acp] + ACP | cytosol | 2.3.1.179, 2.3.1.180, 2.3.1.41 | 1423814_._6_._peg_._302 and 1423814_._6_._peg_._306 | -
acetyl-CoA:[acyl-carrier-protein] S-acetyltransferase | Acetyl-CoA + ACP <=> CoA + Acetyl-ACP | cytosol | 2.3.1.179, 2.3.1.180, 2.3.1.38 | 1423814_._6_._peg_._302 and 1423814_._6_._peg_._306 | -
Acyl-[acyl-carrier-protein]:malonyl-[acyl-carrier-protein] C-acyltransferase (decarboxylating) | Malonyl-acyl-carrierprotein- + Acetyl-ACP => CO2 + Acetoacetyl-ACP + ACP | cytosol | 2.3.1.179, 2.3.1.180, 2.3.1.41 | 1423814_._6_._peg_._302 and 1423814_._6_._peg_._306 | -
hexanoyl-[acyl-carrier protein]:malonyl-[acyl-carrier-protein] C-acyltransferase (decarboxylating) | H+ + Hexanoyl-ACP + Malonyl-acyl-carrierprotein- => CO2 + 3-oxooctanoyl-acp + ACP | cytosol | 2.3.1.179, 2.3.1.180, 2.3.1.41 | 1423814_._6_._peg_._302 and 1423814_._6_._peg_._306 | -
Decanoyl-[acyl-carrier protein]:malonyl-[acyl-carrier-protein] C-acyltransferase (decarboxylating) | Decanoyl-ACP + Malonyl-acyl-carrierprotein- => CO2 + 3-oxododecanoyl-acp + ACP | cytosol | 2.3.1.179, 2.3.1.180, 2.3.1.41 | 1423814_._6_._peg_._302 and 1423814_._6_._peg_._306 | -
Tetradecanoyl-[acyl-carrier protein]:malonyl-[acyl-carrier-protein] C-acyltransferase (decarboxylating) | Myristoyl-ACP + Malonyl-acyl-carrierprotein- => CO2 + 3-oxohexadecanoyl-acp + ACP | cytosol | 2.3.1.179, 2.3.1.180, 2.3.1.41 | 1423814_._6_._peg_._302 and 1423814_._6_._peg_._306 | -
Octanoyl-[acyl-carrier protein]:malonyl-[acyl-carrier-protein] C-acyltransferase (decarboxylating) | Octanoyl-ACP + Malonyl-acyl-carrierprotein- => CO2 + 3-oxodecanoyl-acp + ACP | cytosol | 2.3.1.179, 2.3.1.180, 2.3.1.41 | 1423814_._6_._peg_._302 and 1423814_._6_._peg_._306 | -
Decanoyl-[acyl-carrier protein]:malonyl-CoA C-acyltransferase(decarboxylating, oxoacyl- and enoyl-reducing) | NADH + 2 H+ + (2E)-Decenoyl-[acp] => NAD + Decanoyl-ACP | cytosol | 1.3.1.9, 2.3.1.86 | 1423814_._6_._peg_._312 | -
Butyryl-[acyl-carrier protein]:malonyl-CoA C-acyltransferase(decarboxylating, oxoacyl- and enoyl-reducing) | NADH + 2 H+ + But-2-enoyl-[acyl-carrier protein] => NAD + Butyryl-ACP | cytosol | 1.3.1.9, 2.3.1.86 | 1423814_._6_._peg_._312 | -
rxn07579 | NADH + H+ + (2E)-Octadecenoyl-[acp] <=> NAD + Stearoyl-[acyl-carrier protein] | cytosol | 1.3.1.-, 1.3.1.9 | 1423814_._6_._peg_._312 | -
Octanoyl-[acyl-carrier protein]:malonyl-CoA C-acyltransferase(decarboxylating, oxoacyl- and enoyl-reducing) | NADH + H+ + (2E)-Octenoyl-[acp] => NAD + Octanoyl-ACP | cytosol | 1.3.1.9, 2.3.1.86 | 1423814_._6_._peg_._312 | -
Hexadecanoyl-[acyl-carrier protein]:malonyl-CoA C-acyltransferase(decarboxylating, oxoacyl- and enoyl-reducing) | NADH + H+ + (2E)-Hexadecenoyl-[acp] => NAD + hexadecanoyl-acp | cytosol | 1.3.1.9, 2.3.1.86 | 1423814_._6_._peg_._312 | -
Tetradecanoyl-[acyl-carrier protein]:malonyl-CoA C-acyltransferase(decarboxylating, oxoacyl- and enoyl-reducing) | NADH + 2 H+ + (2E)-Tetradecenoyl-[acp] => NAD + Myristoyl-ACP | cytosol | 1.3.1.9, 2.3.1.86 | 1423814_._6_._peg_._312 | -
Hexanoyl-[acyl-carrier protein]:malonyl-CoA C-acyltransferase(decarboxylating, oxoacyl- and enoyl-reducing) | NADH + H+ + (2E)-Hexenoyl-[acp] => NAD + Hexanoyl-ACP | cytosol | 1.3.1.9, 2.3.1.86 | 1423814_._6_._peg_._312 | -

Genes: 1423814_._6_._peg_._302, 1423814_._6_._peg_._306, 1423814_._6_._peg_._312, 1423814_._6_._peg_._304

Subsystem: Fatty acid biosynthesis